A KEGG organism pathway
Organism: Salinibacter ruber M8 (Prokaryotes > Bacteria > Rhodothermota > Salinibacter)
Projected from a reference pathway through KEGG orthologs, so not all of it need apply to this organism.

## Reaction sequence 1
(1) L-Aspartate => Iminoaspartate. L-Aspartate + Oxygen <=> Iminoaspartate + Hydrogen peroxide (R00481, EC 1.4.3.16). Catalysed by L-aspartate oxidase: nadB (SRM_02125).
(2) Iminoaspartate => Quinolinate. Quinolinate + 2 H2O + Orthophosphate <=> Iminoaspartate + Glycerone phosphate (R04292, EC 2.5.1.72). Catalysed by quinolinate synthase: nadA (SRM_02123).
(3) Quinolinate => Nicotinate D-ribonucleotide. Nicotinate D-ribonucleotide + Diphosphate + CO2 <=> Quinolinate + 5-Phospho-alpha-D-ribose 1-diphosphate (R03348, EC 2.4.2.19). Catalysed by nicotinate-nucleotide pyrophosphorylase (carboxylating): nadC (SRM_02124).
(4) Nicotinate D-ribonucleotide <=> Deamino-NAD+. ATP + Nicotinate D-ribonucleotide <=> Diphosphate + Deamino-NAD+ (R03005, EC 2.7.7.18). Catalysed by nicotinate-nucleotide adenylyltransferase: nadD (SRM_02289).
(5) Deamino-NAD+ => NAD+. ATP + Deamino-NAD+ + L-Glutamine + H2O <=> AMP + Diphosphate + NAD+ + L-Glutamate (R00257, EC 6.3.5.1). Catalysed by NAD+ synthase (glutamine-hydrolysing): nadE (SRM_00481).

## Further reactions
* Succinate semialdehyde => Succinate. Succinate semialdehyde + NAD+ + H2O <=> Succinate + NADH + H+ (R00713, EC 1.2.1.16). Catalysed by succinate-semialdehyde dehydrogenase / glutarate-semialdehyde dehydrogenase: ssdA (SRM_01538).
* Succinate semialdehyde => Succinate. Succinate semialdehyde + NADP+ + H2O <=> Succinate + NADPH + H+ (R00714, EC 1.2.1.16, 1.2.1.79). Catalysed by succinate-semialdehyde dehydrogenase / glutarate-semialdehyde dehydrogenase: ssdA.
* Nicotinate D-ribonucleotide <=> Nicotinate. Nicotinate D-ribonucleotide + Diphosphate + ADP + Orthophosphate <=> Nicotinate + 5-Phospho-alpha-D-ribose 1-diphosphate + ATP + H2O + H+ (R01724, EC 6.3.4.21). Catalysed by nicotinate phosphoribosyltransferase: pncB (SRM_00427).
* Nicotinate D-ribonucleotide => Nicotinate D-ribonucleoside. Nicotinate D-ribonucleotide + H2O <=> Nicotinate D-ribonucleoside + Orthophosphate (R03346, EC 3.1.3.5). Catalysed by 5'-nucleotidase: nagD (SRM_01689); 5'/3'-nucleotidase: surE (SRM_02050).
* Nicotinate D-ribonucleoside <=> Nicotinate. Nicotinate D-ribonucleoside + Orthophosphate <=> Nicotinate + alpha-D-Ribose 1-phosphate + H+ (R02295, EC 2.4.2.1). Catalysed by purine-nucleoside phosphorylase: punA (SRM_00868), punA (SRM_02355).
* Nicotinamide => Nicotinate. Nicotinamide + H2O <=> Nicotinate + Ammonia (R01268, EC 3.5.1.19). Catalysed by nicotinamidase/pyrazinamidase: pncA (SRM_01648).
* Nicotinamide D-ribonucleotide <=> NAD+. ATP + Nicotinamide D-ribonucleotide <=> Diphosphate + NAD+ (R00137, EC 2.7.7.18). Catalysed by nicotinate-nucleotide adenylyltransferase: nadD.
* NAD+ => NADP+. ATP + NAD+ <=> ADP + NADP+ (R00104, EC 2.7.1.23). Catalysed by NAD+ kinase: ppnK (SRM_01811).
* NAD+ => Nicotinamide. NAD+ + Histone N6-acetyl-L-lysine + H2O <=> Nicotinamide + Histone-L-lysine + O-Acetyl-ADP-ribose + H+ (R10633, EC 2.3.1.286). Catalysed by NAD-dependent protein deacetylase/lipoamidase: npdA (SRM_02790).
* NAD+ => Nicotinamide. NAD+ + Protein N6-acetyl-L-lysine + H2O <=> Nicotinamide + Protein lysine + O-Acetyl-ADP-ribose + H+ (R10634, EC 2.3.1.286). Catalysed by NAD-dependent protein deacetylase/lipoamidase: npdA.
* NAD+ <=> NADP+. NADPH + NAD+ + H+ <=> NADP+ + NADH + H+ (R13176, EC 7.1.1.1). Catalysed by proton-translocating NAD(P)+ transhydrogenase subunit alpha: pntA (SRM_02431), pntA (SRM_02432); proton-translocating NAD(P)+ transhydrogenase subunit beta: pntB (SRM_02430).
* Nicotinamide D-ribonucleotide => Nicotinamide-beta-riboside. Nicotinamide D-ribonucleotide + H2O <=> Nicotinamide-beta-riboside + Orthophosphate (R02323, EC 3.1.3.5). Catalysed by 5'-nucleotidase: nagD; 5'/3'-nucleotidase: surE.
* Nicotinamide-beta-riboside <=> Nicotinamide. Nicotinamide-beta-riboside + Orthophosphate <=> Nicotinamide + alpha-D-Ribose 1-phosphate (R02294, EC 2.4.2.1). Catalysed by purine-nucleoside phosphorylase: punA.

This pathway is Nicotinate and nicotinamide metabolism - Salinibacter ruber M8.
KEGG pathway srm00760
Class: Metabolism > Metabolism of cofactors and vitamins

## Modules complete in this genome
* NAD biosynthesis, aspartate => quinolinate => NAD (M00115)
